AGORA2 Enterococcus faecalis CH570: Urea cycle
Organism: Enterococcus faecalis CH570
4 reactions and 1 gene.

reaction | equation | compartment | EC | gene rule | PMID
G5SADs: L-Glutamate 5-Semialdehyde Dehydratase (Spontaneous) | L-Glutamate 5-semialdehyde → 1-Pyrroline-5-carboxylate + Water + proton | cytosol | - | - | -
OCBT: ornithine carbamoyltransferase | Carbamoyl phosphate + Ornithine ⇌ L-citrulline + proton + hydrogenphosphate | cytosol | 2.1.3.3 | 1158656.3.218_21.peg | -
ORNDC: Ornithine Decarboxylase | proton + Ornithine → Carbon dioxide + Putrescine | cytosol | 4.1.1.17 | - | -
SPMS: Spermidine Synthase | S-Adenosylmethioninamine + Putrescine → 5-Methylthioadenosine + proton + Spermidine | cytosol | 2.5.1.16 | - | -